One subsystem of bin_19 (hariszaf/microbetag), a genome-scale metabolic model of an organism or community that the file does not name: 5 reactions and 4 genes.
The model file names no subsystems; reactions are grouped by the subsystem or pathway that their identifiers have in BiGG, VMH, KEGG or MetaCyc, so a group may be only a fragment of its pathway.

reaction | equation | compartment | EC | gene rule | PMID
CD6P | CTP + D-Fructose 6-phosphate => CDP + D-Fructose 1,6-bisphosphate + H+ | cytosol | - | bin_19_peg_3792 | -
D Fructose 1 phosphate D glyceraldehyde 3 phosphate lyase | D-Fructose 1-phosphate <=> Dihydroxyacetone phosphate + D-Glyceraldehyde | cytosol | 4.1.2.13 | bin_19_peg_1250 | -
ID6P | D-Fructose 6-phosphate + ITP => D-Fructose 1,6-bisphosphate + H+ + IDP | cytosol | - | bin_19_peg_3792 | -
Mannose 1 phosphate guanylyltransferase | GTP + H+ + D-Mannose 1-phosphate => GDP-D-mannose + Diphosphate | cytosol | 2.7.7.13 | bin_19_peg_2170 or bin_19_peg_3024 | -
UTP:D-fructose-6-phosphate 1-phosphotransferase EC:2.7.1.11 | D-Fructose 6-phosphate + UTP => D-Fructose 1,6-bisphosphate + H+ + UDP | cytosol | - | bin_19_peg_3792 | -

Subsystem: Fructose and mannose metabolism